# Cardiolipin Biosynthesis CL(i-13:0/14:0/i-15:0/19:0) (SMP0677445)

Organism: Rattus norvegicus
Category: Metabolite Pathway / Metabolic
Propagated by homology from SMP0231527

## Summary
Cardiolipin (CL) is an important component of the inner mitochondrial membrane where it constitutes about 20% of the total lipid composition. It is essential for the optimal function of numerous enzymes that are involved in mitochondrial energy metabolism (Wikipedia). Cardiolipin biosynthesis occurs mainly in the mitochondria, but there also exists an alternative synthesis route for CDP-diacylglycerol that takes place in the endoplasmic reticulum. This second route may supplement this pathway. All membrane-localized enzymes are coloured dark green in the image. First, dihydroxyacetone phosphate (or glycerone phosphate) from glycolysis is used by the cytosolic enzyme glycerol-3-phosphate dehydrogenase [NAD(+)] to synthesize sn-glycerol 3-phosphate. Second, the mitochondrial outer membrane enzyme glycerol-3-phosphate acyltransferase esterifies an acyl-group to the sn-1 position of sn-glycerol 3-phosphate to form 1-acyl-sn-glycerol 3-phosphate (lysophosphatidic acid or LPA). Third, the enzyme 1-acyl-sn-glycerol-3-phosphate acyltransferase converts LPA into phosphatidic acid (PA or 1,2-diacyl-sn-glycerol 3-phosphate) by esterifying an acyl-group to the sn-2 position of the glycerol backbone. PA is then transferred to the inner mitochondrial membrane to continue cardiolipin synthesis. Fourth, magnesium-dependent phosphatidate cytidylyltransferase catalyzes the conversion of PA into CDP-diacylglycerol. Fifth, CDP-diacylglycerol--glycerol-3-phosphate 3-phosphatidyltransferase synthesizes phosphatidylglycerophosphate (PGP). Sixth, phosphatidylglycerophosphatase and protein-tyrosine phosphatase dephosphorylates PGP to form phosphatidylglycerol (PG). Last, cardiolipin synthase catalyzes the synthesis of cardiolipin by transferring a phosphatidyl group from a second CDP-diacylglycerol to PG. It requires a divalent metal cation cofactor.

## References
PMID 15057822, PMID 22673903, PMID 15489334, PMID 15632090